Path2Models BMID000000141998: One carbon pool by folate
Organism: Drosophila melanogaster
31 reactions and 24 genes.
The model assigns no subsystems; reactions are grouped by the KEGG pathway of their KEGG reaction, so a group may be only a fragment of its pathway. Arrows are two-way because the pipeline did not curate directions.

1. 5,10-Methylenetetrahydrofolate:dUMP C-methyltransferase, EC 2.1.1.45
   (6R)-5,10-methylenetetrahydrofolate + dUMP ⇌ dTMP + dihydrofolate(2-)  (intracellular)
   Genes: Ts [Dmel_CG3181] or MetaCyc_FBGN0024920_MONOMER

2. 5,6,7,8-tetrahydrofolate:NAD+ oxidoreductase, EC 1.5.1.3
   H(+) + NADH(2-) + dihydrofolate(2-) ⇌ (6S)-5,6,7,8-tetrahydrofolate + NAD(+)  (intracellular)
   Genes: Dhfr [Dmel_CG14887]

3. 5,10-methylenetetrahydrofolate:NAD+ oxidoreductase, EC 1.5.1.15, 1.5.1.5
   (6R)-5,10-methylenetetrahydrofolate + NAD(+) ⇌ NADH(2-) + (6R)-5,10-methenyltetrahydrofolate  (intracellular)
   Genes: Nmdmc [Dmel_CG18466] or pug [Dmel_CG4067] or MetaCyc_FBGN0010222_MONOMER

4. R04326, EC 2.1.2.2
   H2O + N(1)-(5-phospho-D-ribosyl)glycinamide(1-) + (6R)-5,10-methenyltetrahydrofolate ⇌ 2 H(+) + N(2)-formyl-N(1)-(5-phospho-D-ribosyl)glycinamide(2-) + (6S)-5,6,7,8-tetrahydrofolate  (intracellular)
   Genes: Gart [Dmel_CG31628]

5. 10-Formyltetrahydrofolate:5'-phosphoribosylglycinamide formyltransferase, EC 2.1.2.2
   H(+) + N(2)-formyl-N(1)-(5-phospho-D-ribosyl)glycinamide(2-) + (6S)-5,6,7,8-tetrahydrofolate ⇌ 10-formyltetrahydrofolate(2-) + N(1)-(5-phospho-D-ribosyl)glycinamide(1-)  (intracellular)
   Genes: Gart [Dmel_CG31628] or CG11089 [Dmel_CG11089] or pug [Dmel_CG4067] or MetaCyc_FBGN0000053_MONOMER

6. 10-Formyltetrahydrofolate:5'-phosphoribosyl-5-amino-4-imidazolecarboxamide formyltransferase, EC 2.1.2.3
   10-formyltetrahydrofolate(2-) + 5-amino-1-(5-phospho-D-ribosyl)imidazole-4-carboxamide(2-) ⇌ 5-formamido-1-(5-phospho-D-ribosyl)imidazole-4-carboxamide(2-) + (6S)-5,6,7,8-tetrahydrofolate  (intracellular)
   Genes: CG11089 [Dmel_CG11089] or Gart [Dmel_CG31628] or pug [Dmel_CG4067] or MetaCyc_FBGN0039241_MONOMER

7. 5,10-Methylenetetrahydrofolate:glycine hydroxymethyltransferase, EC 2.1.2.1
   (6R)-5,10-methylenetetrahydrofolate + H2O + glycine ⇌ L-serine + (6S)-5,6,7,8-tetrahydrofolate  (intracellular)
   Genes: Shmt [Dmel_CG3011] or CG6415 [Dmel_CG6415] or MetaCyc_FBGN0029823_MONOMER

8. S-aminomethyldihydrolipoylprotein:(6S)-tetrahydrofolate aminomethyltransferase (ammonia-forming), EC 2.1.2.10
   NH4(+) + dihydrolipoylprotein + (6R)-5,10-methylenetetrahydrofolate ⇌ (6S)-5,6,7,8-tetrahydrofolate + S(8)-aminomethyldihydrolipoylprotein  (intracellular)
   Genes: CG6415 [Dmel_CG6415] or Shmt [Dmel_CG3011]

9. 5,6,7,8-tetrahydrofolate:NADP+ oxidoreductase, EC 1.5.1.3
   H(+) + dihydrofolate(2-) + NADPH ⇌ NADP(+) + (6S)-5,6,7,8-tetrahydrofolate  (intracellular)
   Genes: Dhfr [Dmel_CG14887] or MetaCyc_FBGN0004087_MONOMER

10. dihydrofolate:NADP+ oxidoreductase, EC 1.5.1.3
   H(+) + NADPH + folate ⇌ dihydrofolate(2-) + NADP(+)  (intracellular)
   Genes: Dhfr [Dmel_CG14887]

11. dihydrofolate:NAD+ oxidoreductase, EC 1.5.1.3
   H(+) + NADH(2-) + folate ⇌ dihydrofolate(2-) + NAD(+)  (intracellular)
   Genes: Dhfr [Dmel_CG14887]

12. 5-methyltetrahydrofolate:NAD+ oxidoreductase, EC 1.5.1.20
   H(+) + NADH(2-) + (6R)-5,10-methylenetetrahydrofolate ⇌ 5-methyltetrahydrofolate(2-) + NAD(+)  (intracellular)
   Genes: CG7560 [Dmel_CG7560] or MetaCyc_FBGN0036157_MONOMER

13. 5-methyltetrahydrofolate:NADP+ oxidoreductase, EC 1.5.1.20, 1.7.99.5
   H(+) + (6R)-5,10-methylenetetrahydrofolate + NADPH ⇌ 5-methyltetrahydrofolate(2-) + NADP(+)  (intracellular)
   Genes: CG7560 [Dmel_CG7560]

14. 5-Methyltetrahydrofolate:L-homocysteine S-methyltransferase, EC 2.1.1.13, 2.1.1.14
   L-methionine zwitterion + (6S)-5,6,7,8-tetrahydrofolate ⇌ homocysteine zwitterion + 5-methyltetrahydrofolate(2-)  (intracellular)
   Genes: CG10621 [Dmel_CG10621]

15. 5-methyltetrahydrofolate:ferredoxin oxidoreductase, EC 1.5.7.1
   2 H(+) + 2 reduced ferredoxin + (6R)-5,10-methylenetetrahydrofolate ⇌ 2 oxidized ferredoxin + 5-methyltetrahydrofolate(2-)  (intracellular)
   Genes: CG7560 [Dmel_CG7560]

16. Trimethylsulfonium:tetrahydrofolate N-methyltransferase, EC 2.1.1.19
   H(+) + 5-methyltetrahydrofolate(2-) + dimethyl sulfide ⇌ trimethylsulfonium + (6S)-5,6,7,8-tetrahydrofolate  (intracellular)

17. 10-Formyltetrahydrofolate:L-methionyl-tRNA N-formyltransferase, EC 2.1.2.9
   (6S)-5,6,7,8-tetrahydrofolate + N-formylmethionyl-tRNA(fMet) ⇌ 10-formyltetrahydrofolate(2-) + Met-tRNA(Met)  (intracellular)
   Genes: CG1750 [Dmel_CG1750]

18. 5,10-Methenyltetrahydrofolate 5-hydrolase (decyclizing), EC 3.5.4.9, 6.3.4.3
   H2O + (6R)-5,10-methenyltetrahydrofolate ⇌ H(+) + 10-formyltetrahydrofolate(2-)  (intracellular)
   Genes: Nmdmc [Dmel_CG18466] or pug [Dmel_CG4067] or MetaCyc_FBGN0010222_MONOMER or MetaCyc_FBGN0020385_MONOMER

19. 10-formyltetrahydrofolate:NADP+ oxidoreductase, EC 1.5.1.6
   H2O + 10-formyltetrahydrofolate(2-) + NADP(+) ⇌ H(+) + CO(2) + NADPH + (6S)-5,6,7,8-tetrahydrofolate  (intracellular)
   Genes: CG8665 [Dmel_CG8665] or MetaCyc_FBGN0032945_MONOMER

20. Formate:tetrahydrofolate ligase (ADP-forming), EC 3.5.4.9, 6.3.4.3
   ATP + formate + (6S)-5,6,7,8-tetrahydrofolate ⇌ 10-formyltetrahydrofolate(2-) + ADP + phosphate  (intracellular)
   Genes: pug [Dmel_CG4067] or CG11089 [Dmel_CG11089] or Gart [Dmel_CG31628] or MetaCyc_FBGN0020385_MONOMER

21. 10-Formyltetrahydrofolate amidohydrolase, EC 3.5.1.10
   H2O + 10-formyltetrahydrofolate(2-) ⇌ H(+) + formate + (6S)-5,6,7,8-tetrahydrofolate  (intracellular)

22. 5,6,7,8-tetrahydrofolate:NAD+ oxidoreductase, EC 1.5.1.3
   2 H(+) + 2 NADH(2-) + folate ⇌ (6S)-5,6,7,8-tetrahydrofolate + 2 NAD(+)  (intracellular)
   Genes: Dhfr [Dmel_CG14887]

23. 5,6,7,8-tetrahydrofolate:NADP+ oxidoreductase, EC 1.5.1.3
   2 H(+) + 2 NADPH + folate ⇌ 2 NADP(+) + (6S)-5,6,7,8-tetrahydrofolate  (intracellular)
   Genes: Dhfr [Dmel_CG14887]

24. 5,10-methylenetetrahydrofolate:NADP+ oxidoreductase, EC 1.5.1.5
   (6R)-5,10-methylenetetrahydrofolate + NADP(+) ⇌ (6R)-5,10-methenyltetrahydrofolate + NADPH  (intracellular)
   Genes: pug [Dmel_CG4067] or Nmdmc [Dmel_CG18466] or MetaCyc_FBGN0033820_MONOMER or MetaCyc_FBGN0010222_MONOMER or MetaCyc_FBGN0020385_MONOMER

25. 5-Formyltetrahydrofolate cyclo-ligase (ADP-forming), EC 6.3.3.2
   H(+) + ATP + 5-Formyltetrahydrofolate ⇌ H(+) + (6R)-5,10-methenyltetrahydrofolate + ADP + phosphate  (intracellular)
   Genes: Mthfs [Dmel_CG34424]

26. S-Aminomethyldihydrolipoylprotein:(6S)-tetrahydrofolate aminomethyltransferase (ammonia-forming), EC 2.1.2.10
   H2O + (6R)-5,10-methenyltetrahydrofolate ⇌ H(+) + 5-Formyltetrahydrofolate  (intracellular)
   Genes: CG6415 [Dmel_CG6415]

27. 5-Formiminotetrahydrofolate ammonia-lyase (cyclizing), EC 4.3.1.4
   2 H(+) + 5-formimidoyltetrahydrofolate(2-) ⇌ NH4(+) + (6R)-5,10-methenyltetrahydrofolate  (intracellular)

28. 5,10-methylenetetrahydrofolate,NADPH:dUMP C-methyltransferase, EC 2.1.1.148
   H(+) + (6R)-5,10-methylenetetrahydrofolate + dUMP + NADPH ⇌ dTMP + NADP(+) + (6S)-5,6,7,8-tetrahydrofolate  (intracellular)
   Genes: MetaCyc_FBGN0034261_MONOMER

29. 5,10-Methylenetetrahydrofolate:D-alanine 2-hydroxymethyltransferase, EC 2.1.2.7
   D-alanine zwitterion + (6R)-5,10-methylenetetrahydrofolate + H2O ⇌ 2-methylserine zwitterion + (6S)-5,6,7,8-tetrahydrofolate  (intracellular)
   Genes: Shmt [Dmel_CG3011] or CG6415 [Dmel_CG6415]

30. 5-Formiminotetrahydrofolate:glycine N-formiminotransferase, EC 2.1.2.4
   glycine + 5-formimidoyltetrahydrofolate(2-) ⇌ N-formimidoylglycine zwitterion + (6S)-5,6,7,8-tetrahydrofolate  (intracellular)

31. 5-Formiminotetrahydrofolate:L-glutamate N-formiminotransferase, EC 2.1.2.5, 4.3.1.4
   L-glutamate + 5-formimidoyltetrahydrofolate(2-) ⇌ N-formimidoyl-L-glutamate(1-) + (6S)-5,6,7,8-tetrahydrofolate  (intracellular)